One subsystem of 380_genome (pavan-kumar-s/community_modelling), a genome-scale metabolic model of an organism or community that the file does not name: 6 reactions.

1. fumarate reductase, EC 1.3.5.1
   Fumarate + Menaquinol 8 -> Succinate + Menaquinone 8  (cytosol)

2. fumarate reductase complex (i.e. FRD, involved in anaerobic respiration, repressed in aerobic respiration), EC 1.3.5.1
   Succinate + Ubiquinone-8 -> Fumarate + Ubiquinol-8  (cytosol)

3. fumarate reductase, EC 1.3.5.1
   Fumarate + 2-Demethylmenaquinol 8 -> Succinate + 2-Demethylmenaquinone 8  (cytosol)

4. Succinic dehydrogenase, EC 1.3.5.1
   Succinate + Ubiquinone-6 -> Fumarate + Ubiquinol-6  (cytosol)

5. succinate dehydrogenase (menaquinol 7:0 proton), EC 1.3.5.1
   Fumarate [cytosol] + mql7 [extracellular space] <-> Succinate [cytosol] + Menaquinone 7 [extracellular space]

6. succinate dehydrogenase (methylmenaquinol 7: 0proton), EC 1.3.5.1
   Fumarate [cytosol] + methymenaquinol 7 [extracellular space] -> Succinate [cytosol] + methylmenaquinone 7 [extracellular space]

Subsystem: succinate to cytochrome bd oxidase electron transfer